AGORA2 Salmonella enterica subsp enterica serovar Enteritidis str 607308 19: Beta-alanine metabolism
Organism: Salmonella enterica subsp enterica serovar Enteritidis str 607308 19
4 reactions and 3 genes.

reaction | equation | compartment | EC | gene rule | PMID
ABUTD: Aminobutyraldehyde Dehydrogenase | 4-Aminobutanal + Water + Nicotinamide adenine dinucleotide => 4-Aminobutanoate + 2 proton + Nicotinamide adenine dinucleotide - reduced | cytosol | 1.2.1.-, 1.2.1.19, 1.2.1.3 | SEEE0819_RS31595 or SEEE0819_RS35430 | -
ABUTR: 4-Aminobutyraldehyde:nad[c]+ oxidoreductase | 4-Aminobutanal + Water + Nicotinamide adenine dinucleotide phosphate <=> 4-Aminobutanoate + 2 proton + Nicotinamide adenine dinucleotide phosphate - reduced | cytosol | 1.2.1.3 | SEEE0819_RS31595 | -
ASP1DC: Aspartate 1-Decarboxylase | L-aspartate + proton => beta-alanine + Carbon dioxide | cytosol | 4.1.1.11, 4.1.1.15 | 887069.3.2085.peg | -
BAMPPALDOX: Beta-Aminopropion Aldehyde:NAD+ Oxidoreductase | beta-Aminopropion aldehyde + Water + Nicotinamide adenine dinucleotide => beta-alanine + 2 proton + Nicotinamide adenine dinucleotide - reduced | cytosol | - | SEEE0819_RS31595 | -